Starch and sucrose metabolism in Escherichia coli PA22
Subsystem of AGORA2 Escherichia coli PA22, a genome-scale metabolic model of Escherichia coli PA22, version 2.01. It holds 20 reactions and 14 genes.

- Maltose + maltotriose => D-glucose + Maltotetraose in the cytosol. Amylomaltase (maltotriose) (EC 2.4.1.25), encoded by ECPA22_RS04700.
- Maltose + hydrogenphosphate <=> beta D-Glucose 1-phosphate + D-glucose in the cytosol. Maltose phosphorylase (EC 2.4.1.8), encoded by ECPA22_RS16210 and ECPA22_RS16210.
- hydrogenphosphate + Trehalose <=> beta D-Glucose 1-phosphate + D-glucose in the cytosol. alpha,alpha-Trehalose:orthophosphate beta-D-glucosyltransferase (EC 2.4.1.64), encoded by ECPA22_RS16210 and ECPA22_RS16210.
- Maltose + Maltotetraose => D-glucose + maltopentaose in the cytosol. Amylomaltase (maltotetraose) (EC 2.4.1.25), encoded by ECPA22_RS04700.
- Maltose + maltopentaose => D-glucose + Maltohexaose in the cytosol. Amylomaltase (maltopentaose) (EC 2.4.1.25), encoded by ECPA22_RS04700.
- Maltose + Maltohexaose => D-glucose + maltoheptaose in the cytosol. Amylomaltase (maltohexaose) (EC 2.4.1.25), encoded by ECPA22_RS04700.
- maltoheptaose + hydrogenphosphate <=> D-Glucose 1-phosphate + Maltohexaose in the cytosol. Maltodextrin phosphorylase (maltoheptaose) (EC 2.4.1.1), encoded by ECPA22_RS04695.
- maltopentaose + hydrogenphosphate <=> D-Glucose 1-phosphate + Maltotetraose in the cytosol. Maltodextrin phosphorylase (maltopentaose) (EC 2.4.1.1), encoded by ECPA22_RS04695.
- Maltohexaose + hydrogenphosphate <=> D-Glucose 1-phosphate + maltopentaose in the cytosol. Maltodextrin phosphorylase (maltohexaose) (EC 2.4.1.1), encoded by ECPA22_RS04695.
- cellobiose + Water <=> 2 beta D-glucose in the cytosol. 1,4-beta-D-Glucan glucohydrolase, reversible (EC 3.2.1.21), encoded by ECPA22_RS10930.
- ADP alpha-D-glucoside(2-) => ADP + Glycogen + proton in the cytosol. glycogen synthase (ADPGlc) (EC 2.4.1.21), encoded by ECPA22_RS04625.
- Glycogen + hydrogenphosphate => D-Glucose 1-phosphate in the cytosol. glycogen phosphorylase, encoded by ECPA22_RS04695 or ECPA22_RS04630.
- Water + Maltose => 2 D-glucose in the cytosol. Alpha-Glucosidase (EC 3.2.1.20), encoded by ECPA22_RS22025.
- Water + Maltose 6-phosphate => D-Glucose 6-phosphate + D-glucose in the cytosol. maltose-6-phosphate hydrolase (EC 3.2.1.122), encoded by ECPA22_RS02810.
- D-Glucose 6-phosphate + UDPglucose => proton + alpha,alpha-Trehalose 6-phosphate + UDP in the cytosol. alpha,alpha-trehalose-phosphate synthase (UDP-forming) (EC 2.4.1.15), encoded by ECPA22_RS13255.
- Water + alpha,alpha-Trehalose 6-phosphate => D-Glucose 6-phosphate + D-glucose in the cytosol. trehalose-6-phosphate hydrolase (EC 3.2.1.93), encoded by ECPA22_RS24900.
- Water + alpha,alpha-Trehalose 6-phosphate => hydrogenphosphate + Trehalose in the cytosol. trehalose-phosphatase (EC 3.1.3.12), encoded by ECPA22_RS13250.
- Water + Trehalose => 2 D-glucose in the cytosol. Alpha, Alpha-Trehalase (EC 3.2.1.28), encoded by ECPA22_RS04015.
- Acetyl-CoA + Maltose <=> Acetyl-maltose + Coenzyme A in the cytosol. maltose O-acetyltransferase (EC 2.3.1.79), encoded by ECPA22_RS21730.
- Water + UDPglucose => D-Glucose 1-phosphate + 2 proton + UMP in the cytosol. UDPglucose Pyrophosphohydrolase (EC 3.6.1.45, 3.6.1.8, 3.6.1.9), encoded by ECPA22_RS21625.

Genes: ECPA22_RS04700, ECPA22_RS10930, ECPA22_RS04695, ECPA22_RS04630, ECPA22_RS04625, ECPA22_RS22025, ECPA22_RS02810, ECPA22_RS21730, ECPA22_RS16210, ECPA22_RS24900, ECPA22_RS13250, ECPA22_RS13255, ECPA22_RS04015, ECPA22_RS21625